Ubiquinone and other terpenoid-quinone biosynthesis in an organism or community that the file does not name
Subsystem of bin7.mdl (vicru93/Community-scale-metabolic-modelling-in-AD), a genome-scale metabolic model of an organism or community that the file does not name. It holds 11 reactions and 2 genes.
The model file names no subsystems; reactions are grouped by the subsystem or pathway that their identifiers have in BiGG, VMH, KEGG or MetaCyc, so a group may be only a fragment of its pathway.

- 2-Oxoglutarate + L-Tyrosine ⇌ L-Glutamate + p-hydroxyphenylpyruvate in the cytosol. L-Tyrosine:2-oxoglutarate aminotransferase (EC 2.6.1.5, 2.6.1.1, 2.6.1.57, 2.6.1.9), encoded by bin7.fa_assembly.RAST.CDS.1121_mRNA and bin7.fa_assembly.RAST.CDS.1121.
- Chorismate → 4-Hydroxybenzoate + Pyruvate in the cytosol. chorismate pyruvate-lyase (4-hydroxybenzoate-forming) (EC 4.1.3.40), no gene assigned.
- 4-Hydroxybenzoate + Farnesylfarnesylgeraniol → 3-Octaprenyl-4-hydroxybenzoate + PPi + H+ in the cytosol. all-trans-octaprenyl-diphosphate:4-hydroxybenzoate 3-octaprenyltransferase (EC 2.5.1.-, 2.5.1.39), no gene assigned.
- H+ + 3-Octaprenyl-4-hydroxybenzoate → CO2 + 2-Octaprenylphenol in the cytosol. 3-octaprenyl-4-hydroxybenzoate carboxy-lyase (EC 4.1.1.-), no gene assigned.
- Chorismate → Isochorismate in the cytosol. Chorismate hydroxymutase (EC 5.4.99.6, 5.4.4.2), no gene assigned.
- Isochorismate + 2-Oxoglutarate + H+ → CO2 + 2-Succinyl-5-enolpyruvyl-6-hydroxy-3-cyclohexene-1-carboxylate in the cytosol. 2-succinyl-5-enolpyruvyl-6-hydroxy-3-cyclohexene-1-carboxylate synthase (EC 2.2.1.9), no gene assigned.
- 2-Succinyl-5-enolpyruvyl-6-hydroxy-3-cyclohexene-1-carboxylate → SHCHC + Pyruvate in the cytosol. 2-succinyl-6-hydroxy-2,4-cyclohexadiene-1-carboxylate synthase (EC 4.2.99.20), no gene assigned.
- SHCHC → H2O + Succinylbenzoate in the cytosol. (1R,6R)-6-hydroxy-2-succinylcyclohexa-2,4-diene-1-carboxylate hydrolyase (2-succinylbenzoate-forming) (EC 4.2.1.113), no gene assigned.
- Succinylbenzoate + ATP + CoA → PPi + AMP + H+ + Succinylbenzoyl-CoA in the cytosol. O-Succinylbenzoate:CoA ligase (AMP-forming) (EC 6.2.1.26), no gene assigned.
- Succinylbenzoyl-CoA → CoA + 1-4-Dihydroxy-2-naphthoate in the cytosol. O-Succinylbenzoyl-CoA 1,4-dihydroxy-2-naphthoate-lyase (EC 4.1.3.36), no gene assigned.
- S-Adenosyl-L-methionine + 2-Octaprenyl-6-hydroxyphenol → S-Adenosyl-homocysteine + H+ + 2-Octaprenyl-6-methoxyphenol in the cytosol. S-adenosyl-L-methionine:3-(all-trans-octaprenyl)benzene-1,2-diol 2-O-methyltransferase (EC 2.1.1.222), no gene assigned.

Genes: bin7.fa_assembly.RAST.CDS.1121_mRNA, bin7.fa_assembly.RAST.CDS.1121